Folate biosynthesis in [Ruminococcus] lactaris
Subsystem of 46228.0 (lanl/friendlyNets), a genome-scale metabolic model of [Ruminococcus] lactaris. It holds 12 reactions and 11 genes.
The model file names no subsystems; reactions are grouped by the subsystem or pathway that their identifiers have in BiGG, VMH, KEGG or MetaCyc, so a group may be only a fragment of its pathway.

1. GTP 8,9-hydrolase, EC 3.5.4.16
   H2O + GTP -> Formamidopyrimidine nucleoside triphosphate  (cytosol)
   Genes: WP_196809889.1 or WP_118212889.1

2. formamidopyrimidine nucleoside triphosphate amidohydrolase, EC 3.5.4.16
   Formamidopyrimidine nucleoside triphosphate + H2O <-> Formate + 2,5-Diaminopyrimidine nucleoside triphosphate + H+  (cytosol)
   Genes: WP_196809889.1 or WP_118212889.1

3. 2,5-Diaminopyrimidine nucleoside triphosphate mutase, EC 3.5.4.16
   2,5-Diaminopyrimidine nucleoside triphosphate <-> 2,5-Diamino-6-(5'-triphosphoryl-3',4'-trihydroxy-2'-oxopentyl)- amino-4-oxopyrimidine  (cytosol)
   Genes: WP_226969674.1 or WP_044905261.1 or WP_196809889.1 or WP_118212889.1

4. 2-Amino-4-hydroxy-6-(erythro-1,2,3-trihydroxypropyl) dihydropteridine triphosphate hydrolase, EC 3.5.4.16
   2,5-Diamino-6-(5'-triphosphoryl-3',4'-trihydroxy-2'-oxopentyl)- amino-4-oxopyrimidine -> 7,8-Dihydroneopterin 3'-triphosphate + H2O  (cytosol)
   Genes: WP_118278562.1 or WP_196809889.1 or WP_118212889.1

5. 2-Amino-4-hydroxy-6-(erythro-1,2,3-trihydroxypropyl) dihydropteridine triphosphate phosphohydrolase (alkaline optimum), EC 3.1.3.1
   3 H2O + 7,8-Dihydroneopterin 3'-triphosphate -> 3 Phosphate + 3 H+ + Dihydroneopterin  (cytosol)
   Genes: WP_118212904.1

6. 2-amino-4-hydroxy-6-(D-erythro-1,2,3-trihydroxypropyl)-7,8-dihydropteridine glycolaldehyde-lyase, EC 4.1.2.25
   Dihydroneopterin <-> Glycolaldehyde + 6-hydroxymethyl dihydropterin  (cytosol)
   Genes: WP_005610568.1

7. ATP:2-amino-4-hydroxy-6-hydroxymethyl-7,8-dihydropteridine 6'-pyrophosphotransferase, EC 2.7.6.3
   ATP + 6-hydroxymethyl dihydropterin -> AMP + H+ + 2-Amino-4-hydroxy-6-hydroxymethyl-7-8-dihydropteridinediphosphate  (cytosol)
   Genes: WP_005610568.1

8. 2-amino-4-hydroxy-6-hydroxymethyl-7,8-dihydropteridine-diphosphate:4-aminobenzoate 2-amino-4-hydroxydihydropteridine-6-methenyltransferase, EC 2.5.1.15
   ABEE + 2-Amino-4-hydroxy-6-hydroxymethyl-7-8-dihydropteridinediphosphate -> PPi + H+ + Dihydropteroate  (cytosol)
   Genes: WP_005610568.1 or WP_118212890.1

9. 2-amino-4-hydroxy-6-hydroxymethyl-7,8-dihydropteridine:4-aminobenzoate 2-amino-4-hydroxydihydropteridine-6-methenyltransferase, EC 2.5.1.15
   ABEE + 6-hydroxymethyl dihydropterin <-> H2O + Dihydropteroate  (cytosol)
   Genes: WP_005610568.1 or WP_118212890.1

10. 7,8-dihydropteroate:L-glutamate ligase (ADP-forming), EC 6.3.2.12, 6.3.2.17
   ATP + L-Glutamate + Dihydropteroate -> ADP + Phosphate + H+ + Dihydrofolate  (cytosol)
   Genes: (WP_233434766.1 or WP_023921954.1) and (WP_233434766.1 or WP_023921954.1)

11. Tetrahydrofolate:L-glutamate gamma-ligase (ADP-forming), EC 6.3.2.17
   ATP + L-Glutamate + Tetrahydrofolate -> THF-L-glutamate + ADP + Phosphate + H+  (cytosol)
   Genes: WP_233434766.1 or WP_023921954.1

12. 7-aminomethyl-7-carbaguanine:NADP+ oxidoreductase, EC 1.7.1.13
   Base Q + 2 NADP <-> 7-Cyano-7-deazaguanine + 2 NADPH + 3 H+  (cytosol)
   Genes: WP_005612351.1